One subsystem of KG1 (YunliEricHsieh/IMIC), a genome-scale metabolic model of an organism or community that the file does not name: 11 reactions and 9 genes.
The model file names no subsystems; reactions are grouped by the subsystem or pathway that their identifiers have in BiGG, VMH, KEGG or MetaCyc, so a group may be only a fragment of its pathway.

- L-Glutamine + Chorismate <=> L-Glutamate + ADC in the cytosol. chorismate:L-glutamine aminotransferase (EC 2.6.1.85), encoded by gene-HLX43_10525.
- ATP + L-Glutamate + Dihydropteroate => ADP + Phosphate + H+ + Dihydrofolate in the cytosol. 7,8-dihydropteroate:L-glutamate ligase (ADP-forming) (EC 6.3.2.12, 6.3.2.17), encoded by gene-HLX43_13185.
- H2O + GTP => Formamidopyrimidine nucleoside triphosphate in the cytosol. GTP 8,9-hydrolase (EC 3.5.4.16), encoded by gene-HLX43_06680.
- H2O + Formamidopyrimidine nucleoside triphosphate <=> Formate + H+ + 2,5-Diaminopyrimidine nucleoside triphosphate in the cytosol. formamidopyrimidine nucleoside triphosphate amidohydrolase (EC 3.5.4.16), encoded by gene-HLX43_06680.
- 2,5-Diaminopyrimidine nucleoside triphosphate <=> 2,5-Diamino-6-(5'-triphosphoryl-3',4'-trihydroxy-2'-oxopentyl)- amino-4-oxopyrimidine in the cytosol. 2,5-Diaminopyrimidine nucleoside triphosphate mutase (EC 3.5.4.16), encoded by gene-HLX43_06680 or gene-HLX43_13115.
- 2,5-Diamino-6-(5'-triphosphoryl-3',4'-trihydroxy-2'-oxopentyl)- amino-4-oxopyrimidine => H2O + 7,8-Dihydroneopterin 3'-triphosphate in the cytosol. 2-Amino-4-hydroxy-6-(erythro-1,2,3-trihydroxypropyl) dihydropteridine triphosphate hydrolase (EC 3.5.4.16), encoded by gene-HLX43_06680 or gene-HLX43_02665.
- 3 H2O + 7,8-Dihydroneopterin 3'-triphosphate => 3 Phosphate + 3 H+ + Dihydroneopterin in the cytosol. 2-Amino-4-hydroxy-6-(erythro-1,2,3-trihydroxypropyl) dihydropteridine triphosphate phosphohydrolase (alkaline optimum) (EC 3.1.3.1), encoded by gene-HLX43_06200.
- Dihydroneopterin <=> Glycolaldehyde + 6-hydroxymethyl dihydropterin in the cytosol. 2-amino-4-hydroxy-6-(D-erythro-1,2,3-trihydroxypropyl)-7,8-dihydropteridine glycolaldehyde-lyase (EC 4.1.2.25), encoded by gene-HLX43_14065.
- ATP + 6-hydroxymethyl dihydropterin => AMP + H+ + 2-Amino-4-hydroxy-6-hydroxymethyl-7-8-dihydropteridinediphosphate in the cytosol. ATP:2-amino-4-hydroxy-6-hydroxymethyl-7,8-dihydropteridine 6'-pyrophosphotransferase (EC 2.7.6.3), encoded by gene-HLX43_14070.
- ABEE + 2-Amino-4-hydroxy-6-hydroxymethyl-7-8-dihydropteridinediphosphate => PPi + H+ + Dihydropteroate in the cytosol. 2-amino-4-hydroxy-6-hydroxymethyl-7,8-dihydropteridine-diphosphate:4-aminobenzoate 2-amino-4-hydroxydihydropteridine-6-methenyltransferase (EC 2.5.1.15), encoded by gene-HLX43_14060 or gene-HLX43_14070.
- ABEE + 6-hydroxymethyl dihydropterin <=> H2O + Dihydropteroate in the cytosol. 2-amino-4-hydroxy-6-hydroxymethyl-7,8-dihydropteridine:4-aminobenzoate 2-amino-4-hydroxydihydropteridine-6-methenyltransferase (EC 2.5.1.15), encoded by gene-HLX43_14060 or gene-HLX43_14070.

Genes: gene-HLX43_14060, gene-HLX43_14070, gene-HLX43_14065, gene-HLX43_06680, gene-HLX43_02665, gene-HLX43_13115, gene-HLX43_06200, gene-HLX43_10525, gene-HLX43_13185

Subsystem: Folate biosynthesis